One subsystem of Model Exported from COBRA Toolbox (emilpaulitz/PCM), a genome-scale metabolic model of an organism or community that the file does not name: 12 reactions and 24 genes.

1. L-Valine:2-oxoglutarate aminotransferase, EC 2.6.1.42
   alpha-Ketoglutarate, 2-Oxoglutarate + L-Valine <=> Glutamate + 3-Methyl-2-oxobutanoate  (chloroplast)
   Genes: LOC107796186 or LOC107824411

2. (R)-2,3-Dihydroxy-3-methylbutanoate hydro-lyase, EC 4.2.1.9
   (R)-2,3-dihydroxy-3-methylbutanoate <=> H2O, water + 3-Methyl-2-oxobutanoate  (chloroplast)
   Genes: LOC107782074 or lcl_NW_015799364.1_prot_XP_016464930.1_5745 or lcl_NW_015908282.1_prot_XP_016458389.1_52023

3. 3-ureidopropanoate amidohydrolase, EC 3.5.1.6
   H2O, water + H+, proton + 3-Ureidopropionate => CO2, carbon dioxide + Ammonia + beta-Alanine  (chloroplast)
   Genes: unknown gene
   Note: Evidence and GPR from Uniprot or BRENDA

4. (R)-pantoate:beta-alanine ligase (AMP-forming), EC 6.3.2.1
   Adenosine 5-triphosphate + beta-Alanine + (R)-Pantoate => Diphosphate, Pyrophosphate + Adenosine 5-monophosphate + H+, proton + Pantothenate  (chloroplast)
   Genes: Potri.002G240800
   Note: Evidence and GPR from Uniprot or BRENDA

5. pyruvate:pyruvate acetaldehydetransferase (decarboxylating);, EC 2.2.1.6
   2 Pyruvate + H+, proton => CO2, carbon dioxide + 2-Acetolactate  (chloroplast)
   Genes: LOC107787457 or LOC107799742 or lcl_NW_015807902.1_prot_XP_016495041.1_9395 or lcl_NW_015931609.1_prot_XP_016478370.1_70016

6. (R)-2,3-dihydroxy-3-methylbutanoate:NADP+ oxidoreductase (isomerizing), EC 1.1.1.86
   NADP+ + (R)-2,3-dihydroxy-3-methylbutanoate <=> NADPH + H+, proton + 2-Acetolactate  (chloroplast)
   Genes: LOC107775146 or LOC107779760 or LOC107820600 or LOC107821876 or lcl_NW_015825641.1_prot_XP_016502402.1_16048 or lcl_NW_015829621.1_prot_XP_016503819.1_17326 or lcl_NW_015905488.1_prot_XP_016455731.1_49635

7. 5,6-Dihydrouracil:NADP+ oxidoreductase, EC 1.3.1.2
   NADP+ + 5,6-Dihydrouracil <=> NADPH + H+, proton + Uracil  (chloroplast)
   Genes: lcl_NW_015948811.1_prot_XP_016489977.1_80446

8. (R)-pantoate:NADP+ 2-oxidoreductase, EC 1.1.1.169
   NADPH + H+, proton + 2-Dehydropantoate => NADP+ + (R)-Pantoate  (chloroplast)
   Genes: lcl_NW_015840179.1_prot_XP_016507520.1_20632 or lcl_NW_015840179.1_prot_XP_016507521.1_20633 or lcl_NW_015905601.1_prot_XP_016455847.1_49739 or lcl_NW_015905601.1_prot_XP_016455848.1_49740
   Note: Evidence and GPR from Uniprot or BRENDA

9. ATP:pantetheine-4'-phosphate adenylyltransferase, EC 2.7.7.3
   Adenosine 5-triphosphate + H+, proton + Pantetheine 4'-phosphate => Diphosphate, Pyrophosphate + Dephospho-CoA  (chloroplast)
   Note: Evidence and GPR from Uniprot or BRENDA

10. (S)-2-Acetolactate pyruvate-lyase (carboxylating), EC 2.2.1.6
   ThPP, Thiamine pyrophosphate + 2-Acetolactate <=> Pyruvate + 2-(alpha-Hydroxyethyl)thiamine diphosphate  (chloroplast)
   Genes: LOC107787457 or LOC107799742 or lcl_NW_015807902.1_prot_XP_016495041.1_9395 or lcl_NW_015931609.1_prot_XP_016478370.1_70016

11. 5,6-dihydrouracil amidohydrolase, EC 3.5.2.2
   H2O, water + 5,6-Dihydrouracil <=> 3-Ureidopropionate  (chloroplast)
   Genes: unknown gene
   Note: Evidence and GPR from Uniprot or BRENDA

12. N-[(R)-4'-phosphopantothenoyl]-L-cysteine carboxy-lyase, EC 4.1.1.36
   (R)-4'-Phosphopantothenoyl-L-cysteine => CO2, carbon dioxide + Pantetheine 4'-phosphate  (chloroplast)
   Genes: Potri.015G089600 or Potri.015G089400
   Note: Evidence and GPR from Uniprot or BRENDA

Subsystem: Pantothenate and CoA biosynthesis